Gut microbiome atlas model msp_0376: Reactions with no subsystem (part 2 of 3)
Organism: [Bacteroides] pectinophilus (metagenomic species pangenome msp_0376)
525 reactions.

- CTP + 1,2-diisoheptadecanoyl-sn-glycerol 3-phosphate <=> PPi + CDP-1,2-diisoheptadecanoylglycerol in the cytosol. isoheptadecanoyl-phosphatidate cytidylyltransferase (EC 2.7.7.41), no gene assigned.
- Glycerol-3-phosphate + CDP-1,2-diisoheptadecanoylglycerol => CMP + Diisoheptadecanoylphosphatidylglycerophosphate in the cytosol. isoheptadecanoyl-CDPdiacylglycerol:sn-glycerol-3-phosphate 3-phosphatidyltransferase (EC 2.7.8.5), no gene assigned.
- H2O + Diisoheptadecanoylphosphatidylglycerophosphate => Phosphate + H+ + Diisoheptadecanoylphosphatidylglycerol in the cytosol. isoheptadecanoyl-Phosphatidylglycerophosphate phosphohydrolase (EC 3.1.3.27), no gene assigned.
- H2O + 1,2-diisoheptadecanoyl-sn-glycerol 3-phosphate => Phosphate + H+ + 1,2-Diisoheptadecanoyl-sn-glycerol in the cytosol. isoheptadecanoyl-phosphatidic acid phosphatase (EC 3.1.3.4), no gene assigned.
- ATP + 1,2-Diisoheptadecanoyl-sn-glycerol => ADP + 1,2-diisoheptadecanoyl-sn-glycerol 3-phosphate in the cytosol. isoheptadecanoyl-Diacylglycerol kinase (EC 2.7.1.107), no gene assigned.
- Glycerol-3-phosphate + fa12coa => CoA + 1-anteisoheptadecanoyl-sn-glycerol 3-phosphate in the cytosol. anteisoheptadecanoyl-glycerol-3-phosphate O-acyltransferase (EC 2.3.1.15), no gene assigned.
- fa12coa + 1-anteisoheptadecanoyl-sn-glycerol 3-phosphate => CoA + 1,2-dianteisoheptadecanoyl-sn-glycerol 3-phosphate in the cytosol. anteisoheptadecanoyl-1-acylglycerol-3-phosphate O-acyltransferase (EC 2.3.1.51), no gene assigned.
- CTP + 1,2-dianteisoheptadecanoyl-sn-glycerol 3-phosphate <=> PPi + CDP-1,2-dianteisoheptadecanoylglycerol in the cytosol. anteisoheptadecanoyl-phosphatidate cytidylyltransferase (EC 2.7.7.41), no gene assigned.
- Glycerol-3-phosphate + CDP-1,2-dianteisoheptadecanoylglycerol => CMP + Dianteisoheptadecanoylphosphatidylglycerophosphate in the cytosol. anteisoheptadecanoyl-CDPdiacylglycerol:sn-glycerol-3-phosphate 3-phosphatidyltransferase (EC 2.7.8.5), no gene assigned.
- H2O + Dianteisoheptadecanoylphosphatidylglycerophosphate => Phosphate + H+ + Dianteisoheptadecanoylphosphatidylglycerol in the cytosol. anteisoheptadecanoyl-Phosphatidylglycerophosphate phosphohydrolase (EC 3.1.3.27), no gene assigned.
- H2O + 1,2-dianteisoheptadecanoyl-sn-glycerol 3-phosphate => Phosphate + H+ + 1,2-Dianteisoheptadecanoyl-sn-glycerol in the cytosol. anteisoheptadecanoyl-phosphatidic acid phosphatase (EC 3.1.3.4), no gene assigned.
- ATP + 1,2-Dianteisoheptadecanoyl-sn-glycerol => ADP + 1,2-dianteisoheptadecanoyl-sn-glycerol 3-phosphate in the cytosol. anteisoheptadecanoyl-Diacylglycerol kinase (EC 2.7.1.107), no gene assigned.
- Glycerol-3-phosphate + fa1coa => CoA + 1-isotetradecanoyl-sn-glycerol 3-phosphate in the cytosol. isotetradecanoyl-glycerol-3-phosphate O-acyltransferase (EC 2.3.1.15), no gene assigned.
- fa1coa + 1-isotetradecanoyl-sn-glycerol 3-phosphate => CoA + 1,2-diisotetradecanoyl-sn-glycerol 3-phosphate in the cytosol. isotetradecanoyl-1-acylglycerol-3-phosphate O-acyltransferase (EC 2.3.1.51), no gene assigned.
- CTP + 1,2-diisotetradecanoyl-sn-glycerol 3-phosphate <=> PPi + CDP-1,2-diisotetradecanoylglycerol in the cytosol. isotetradecanoyl-phosphatidate cytidylyltransferase (EC 2.7.7.41), no gene assigned.
- Glycerol-3-phosphate + CDP-1,2-diisotetradecanoylglycerol => CMP + Diisotetradecanoylphosphatidylglycerophosphate in the cytosol. isotetradecanoyl-CDPdiacylglycerol:sn-glycerol-3-phosphate 3-phosphatidyltransferase (EC 2.7.8.5), no gene assigned.
- H2O + Diisotetradecanoylphosphatidylglycerophosphate => Phosphate + H+ + Diisotetradecanoylphosphatidylglycerol in the cytosol. isotetradecanoyl-Phosphatidylglycerophosphate phosphohydrolase (EC 3.1.3.27), no gene assigned.
- H2O + 1,2-diisotetradecanoyl-sn-glycerol 3-phosphate => Phosphate + H+ + 1,2-Diisotetradecanoyl-sn-glycerol in the cytosol. isotetradecanoyl-phosphatidic acid phosphatase (EC 3.1.3.4), no gene assigned.
- ATP + 1,2-Diisotetradecanoyl-sn-glycerol => ADP + 1,2-diisotetradecanoyl-sn-glycerol 3-phosphate in the cytosol. isotetradecanoyl-Diacylglycerol kinase (EC 2.7.1.107), no gene assigned.
- Glycerol-3-phosphate + fa3coa => CoA + 1-isopentadecanoyl-sn-glycerol 3-phosphate in the cytosol. isopentadecanoyl-glycerol-3-phosphate O-acyltransferase (EC 2.3.1.15), no gene assigned.
- fa3coa + 1-isopentadecanoyl-sn-glycerol 3-phosphate => CoA + 1,2-diisopentadecanoyl-sn-glycerol 3-phosphate in the cytosol. isopentadecanoyl-1-acylglycerol-3-phosphate O-acyltransferase (EC 2.3.1.51), no gene assigned.
- CTP + 1,2-diisopentadecanoyl-sn-glycerol 3-phosphate <=> PPi + CDP-1,2-diisopentadecanoylglycerol in the cytosol. isopentadecanoyl-phosphatidate cytidylyltransferase (EC 2.7.7.41), no gene assigned.
- Glycerol-3-phosphate + CDP-1,2-diisopentadecanoylglycerol => CMP + Diisopentadecanoylphosphatidylglycerophosphate in the cytosol. isopentadecanoyl-CDPdiacylglycerol:sn-glycerol-3-phosphate 3-phosphatidyltransferase (EC 2.7.8.5), no gene assigned.
- H2O + Diisopentadecanoylphosphatidylglycerophosphate => Phosphate + H+ + Diisopentadecanoylphosphatidylglycerol in the cytosol. isopentadecanoyl-Phosphatidylglycerophosphate phosphohydrolase (EC 3.1.3.27), no gene assigned.
- H2O + 1,2-diisopentadecanoyl-sn-glycerol 3-phosphate => Phosphate + H+ + 1,2-Diisopentadecanoyl-sn-glycerol in the cytosol. isopentadecanoyl-phosphatidic acid phosphatase (EC 3.1.3.4), no gene assigned.
- ATP + 1,2-Diisopentadecanoyl-sn-glycerol => ADP + 1,2-diisopentadecanoyl-sn-glycerol 3-phosphate in the cytosol. isopentadecanoyl-Diacylglycerol kinase (EC 2.7.1.107), no gene assigned.
- Glycerol-3-phosphate + fa4coa => CoA + 1-anteisopentadecanoyl-sn-glycerol 3-phosphate in the cytosol. anteisopentadecanoyl-glycerol-3-phosphate O-acyltransferase (EC 2.3.1.15), no gene assigned.
- fa4coa + 1-anteisopentadecanoyl-sn-glycerol 3-phosphate => CoA + 1,2-dianteisopentadecanoyl-sn-glycerol 3-phosphate in the cytosol. anteisopentadecanoyl-1-acylglycerol-3-phosphate O-acyltransferase (EC 2.3.1.51), no gene assigned.
- CTP + 1,2-dianteisopentadecanoyl-sn-glycerol 3-phosphate <=> PPi + CDP-1,2-dianteisopentadecanoylglycerol in the cytosol. anteisopentadecanoyl-phosphatidate cytidylyltransferase (EC 2.7.7.41), no gene assigned.
- Glycerol-3-phosphate + CDP-1,2-dianteisopentadecanoylglycerol => CMP + Dianteisopentadecanoylphosphatidylglycerophosphate in the cytosol. anteisopentadecanoyl-CDPdiacylglycerol:sn-glycerol-3-phosphate 3-phosphatidyltransferase (EC 2.7.8.5), no gene assigned.
- H2O + Dianteisopentadecanoylphosphatidylglycerophosphate => Phosphate + H+ + Dianteisopentadecanoylphosphatidylglycerol in the cytosol. anteisopentadecanoyl-Phosphatidylglycerophosphate phosphohydrolase (EC 3.1.3.27), no gene assigned.
- H2O + 1,2-dianteisopentadecanoyl-sn-glycerol 3-phosphate => Phosphate + H+ + 1,2-Dianteisopentadecanoyl-sn-glycerol in the cytosol. anteisopentadecanoyl-phosphatidic acid phosphatase (EC 3.1.3.4), no gene assigned.
- ATP + 1,2-Dianteisopentadecanoyl-sn-glycerol => ADP + 1,2-dianteisopentadecanoyl-sn-glycerol 3-phosphate in the cytosol. anteisopentadecanoyl-Diacylglycerol kinase (EC 2.7.1.107), no gene assigned.
- Glycerol-3-phosphate + fa6coa => CoA + 1-isohexadecanoyl-sn-glycerol 3-phosphate in the cytosol. isohexadecanoyl-glycerol-3-phosphate O-acyltransferase (EC 2.3.1.15), no gene assigned.
- fa6coa + 1-isohexadecanoyl-sn-glycerol 3-phosphate => CoA + 1,2-diisohexadecanoyl-sn-glycerol 3-phosphate in the cytosol. isohexadecanoyl-1-acylglycerol-3-phosphate O-acyltransferase (EC 2.3.1.51), no gene assigned.
- CTP + 1,2-diisohexadecanoyl-sn-glycerol 3-phosphate <=> PPi + CDP-1,2-diisohexadecanoylglycerol in the cytosol. isohexadecanoyl-phosphatidate cytidylyltransferase (EC 2.7.7.41), no gene assigned.
- Glycerol-3-phosphate + CDP-1,2-diisohexadecanoylglycerol => CMP + Diisohexadecanoylphosphatidylglycerophosphate in the cytosol. isohexadecanoyl-CDPdiacylglycerol:sn-glycerol-3-phosphate 3-phosphatidyltransferase (EC 2.7.8.5), no gene assigned.
- H2O + Diisohexadecanoylphosphatidylglycerophosphate => Phosphate + H+ + Diisohexadecanoylphosphatidylglycerol in the cytosol. isohexadecanoyl-Phosphatidylglycerophosphate phosphohydrolase (EC 3.1.3.27), no gene assigned.
- H2O + 1,2-diisohexadecanoyl-sn-glycerol 3-phosphate => Phosphate + H+ + 1,2-Diisohexadecanoyl-sn-glycerol in the cytosol. isohexadecanoyl-phosphatidic acid phosphatase (EC 3.1.3.4), no gene assigned.
- ATP + 1,2-Diisohexadecanoyl-sn-glycerol => ADP + 1,2-diisohexadecanoyl-sn-glycerol 3-phosphate in the cytosol. isohexadecanoyl-Diacylglycerol kinase (EC 2.7.1.107), no gene assigned.
- Palmitoyl-CoA + 1-hexadecanoyl-sn-glycerol 3-phosphate => CoA + 1,2-dihexadecanoyl-sn-glycerol 3-phosphate in the cytosol. palmitoyl-1-acylglycerol-3-phosphate O-acyltransferase (EC 2.3.1.51), no gene assigned.
- H2O + 1,2-dihexadecanoyl-sn-glycerol 3-phosphate => H+ + Palmitate + 1-hexadecanoyl-sn-glycerol 3-phosphate in the cytosol. Phospholipase A2 (phosphatidate, n-C16:0) (periplasm) (EC 3.1.1.4), no gene assigned.
- H2O + 1,2-dioctadecanoyl-sn-glycerol 3-phosphate => H+ + ocdca + 1-octadecanoyl-sn-glycerol 3-phosphate in the cytosol. Phospholipase A2 (phosphatidate, n-C18:0) (periplasm) (EC 3.1.1.4), no gene assigned.
- H2O + 1-octadecanoyl-sn-glycerol 3-phosphate => H+ + Glycerol-3-phosphate + ocdca in the cytosol. Lysophospholipase L1 (2-acylglycerophosphotidate, n-C18:0) (periplasm) (EC 3.1.1.5), no gene assigned.
- H2O + 2-Acyl-sn-glycero-3-phosphoglycerol octadecanoyl => H+ + ocdca + Glycerophosphoglycerol in the cytosol. Lysophospholipase L2 (2-acylglycerophosphoglycerol, n-C18:0) (EC 3.1.1.5), no gene assigned.
- H2O + Phosphatidylglycerol dioctadecanoyl => H+ + ocdca + 1-Acyl-sn-glycero-3-phosphoglycerol octadecanoyl in the cytosol. Phospholipase A2 (phosphatidylglycerol, n-C18:0) (periplasm) (EC 3.1.1.4), no gene assigned.
- H2O + 1-Acyl-sn-glycero-3-phosphoglycerol octadecanoyl => H+ + ocdca + Glycerophosphoglycerol in the cytosol. Lysophospholipase L1 (2-acylglycerophosphoglycerol, n-C18:0) (periplasm) (EC 3.1.1.5), no gene assigned.
- H2O + 1,2-dihexadec-9-enoyl-sn-glycerol 3-phosphate => H+ + hexadecenoate + 1-hexadec-9-enoyl-sn-glycerol 3-phosphate in the cytosol. Phospholipase A2 (phosphatidate, n-C16:1) (periplasm) (EC 3.1.1.4), no gene assigned.
- H2O + 1-hexadec-9-enoyl-sn-glycerol 3-phosphate => H+ + Glycerol-3-phosphate + hexadecenoate in the cytosol. Lysophospholipase L1 (2-acylglycerophosphotidate, n-C16:1) (periplasm) (EC 3.1.1.5), no gene assigned.
- Myristoyl-CoA + 1-tetradecanoyl-sn-glycerol 3-phosphate => CoA + 1,2-ditetradecanoyl-sn-glycerol 3-phosphate in the cytosol. myristoyl-1-acylglycerol-3-phosphate O-acyltransferase (EC 2.3.1.51), no gene assigned.
- CTP + 1,2-ditetradecanoyl-sn-glycerol 3-phosphate <=> PPi + CDP-1,2-ditetradecanoylglycerol in the cytosol. CDP-diacylglycerol synthetase (n-C14:0) (EC 2.7.7.41), no gene assigned.
- H2O + 1,2-ditetradecanoyl-sn-glycerol 3-phosphate => Phosphate + H+ + 1,2-Diacyl-sn-glycerol ditetradecanoyl in the cytosol. Phosphatidate phosphatase (n-C14:0) (EC 3.1.3.4), no gene assigned.
- ATP + 1,2-Diacyl-sn-glycerol ditetradecanoyl => ADP + 1,2-ditetradecanoyl-sn-glycerol 3-phosphate in the cytosol. diacylglycerol kinase (n-C14:0) (EC 2.7.1.107), no gene assigned.
- H2O + 1,2-ditetradecanoyl-sn-glycerol 3-phosphate => H+ + Myristic acid + 2-tetradecanoyl-sn-glycerol 3-phosphate in the cytosol. Phospholipase A1 (phosphatidate, n-C14:0) (periplasm) (EC 3.1.1.32), no gene assigned.
- H2O + 2-tetradecanoyl-sn-glycerol 3-phosphate => H+ + Glycerol-3-phosphate + Myristic acid in the cytosol. Lysophospholipase L2 (2-acylglycerophosphotidate, n-C14:0) (EC 3.1.1.5), no gene assigned.
- H2O + 1,2-ditetradecanoyl-sn-glycerol 3-phosphate => H+ + Myristic acid + 1-tetradecanoyl-sn-glycerol 3-phosphate in the cytosol. Phospholipase A2 (phosphatidate, n-C14:0) (periplasm) (EC 3.1.1.4), no gene assigned.
- H2O + 1-tetradec-7-enoyl-sn-glycerol 3-phosphate => H+ + Glycerol-3-phosphate + tetradecenoate in the cytosol. Lysophospholipase L1 (2-acylglycerophosphotidate, n-C14:1) (periplasm) (EC 3.1.1.5), no gene assigned.
- CTP + 1,2-dioctadec-11-enoyl-sn-glycerol 3-phosphate <=> PPi + CDP-1,2-dioctadec-11-enoylglycerol in the cytosol. CDP-diacylglycerol synthetase (n-C18:1) (EC 2.7.7.41), no gene assigned.
- H2O + 1,2-dioctadec-11-enoyl-sn-glycerol 3-phosphate => Phosphate + H+ + 1,2-Diacyl-sn-glycerol dioctadec-11-enoyl in the cytosol. Phosphatidate phosphatase (n-C18:1) (EC 3.1.3.4), no gene assigned.
- ATP + 1,2-Diacyl-sn-glycerol dioctadec-11-enoyl => ADP + 1,2-dioctadec-11-enoyl-sn-glycerol 3-phosphate in the cytosol. diacylglycerol kinase (n-C18:1) (EC 2.7.1.107), no gene assigned.
- H2O + 1,2-dioctadec-11-enoyl-sn-glycerol 3-phosphate => H+ + octadecenoate + 2-octadec-11-enoyl-sn-glycerol 3-phosphate in the cytosol. Phospholipase A1 (phosphatidate, n-C18:1) (periplasm) (EC 3.1.1.32), no gene assigned.
- H2O + 2-octadec-11-enoyl-sn-glycerol 3-phosphate => H+ + Glycerol-3-phosphate + octadecenoate in the cytosol. Lysophospholipase L2 (2-acylglycerophosphotidate, n-C18:1) (EC 3.1.1.5), no gene assigned.
- H2O + 1,2-dioctadec-11-enoyl-sn-glycerol 3-phosphate => H+ + octadecenoate + 1-octadec-11-enoyl-sn-glycerol 3-phosphate in the cytosol. Phospholipase A2 (phosphatidate, n-C18:1) (periplasm) (EC 3.1.1.4), no gene assigned.
- CTP + 1,2-ditetradec-7-enoyl-sn-glycerol 3-phosphate <=> PPi + CDP-1,2-ditetradec-7-enoylglycerol in the cytosol. CDP-diacylglycerol synthetase (n-C14:1) (EC 2.7.7.41), no gene assigned.
- H2O + 1,2-ditetradec-7-enoyl-sn-glycerol 3-phosphate => Phosphate + H+ + 1,2-Diacyl-sn-glycerol ditetradec-7-enoyl in the cytosol. Phosphatidate phosphatase (n-C14:1) (EC 3.1.3.4), no gene assigned.
- ATP + 1,2-Diacyl-sn-glycerol ditetradec-7-enoyl => ADP + 1,2-ditetradec-7-enoyl-sn-glycerol 3-phosphate in the cytosol. diacylglycerol kinase (n-C14:1) (EC 2.7.1.107), no gene assigned.
- H2O + 1,2-ditetradec-7-enoyl-sn-glycerol 3-phosphate => H+ + tetradecenoate + 2-tetradec-7-enoyl-sn-glycerol 3-phosphate in the cytosol. Phospholipase A1 (phosphatidate, n-C14:1) (periplasm) (EC 3.1.1.32), no gene assigned.
- H2O + 2-tetradec-7-enoyl-sn-glycerol 3-phosphate => H+ + Glycerol-3-phosphate + tetradecenoate in the cytosol. Lysophospholipase L2 (2-acylglycerophosphotidate, n-C14:1) (EC 3.1.1.5), no gene assigned.
- H2O + 1,2-ditetradec-7-enoyl-sn-glycerol 3-phosphate => H+ + tetradecenoate + 1-tetradec-7-enoyl-sn-glycerol 3-phosphate in the cytosol. Phospholipase A2 (phosphatidate, n-C14:1) (periplasm) (EC 3.1.1.4), no gene assigned.
- Dodecanoyl-ACP + 1-dodecanoyl-sn-glycerol 3-phosphate => ACP + 1,2-didodecanoyl-sn-glycerol 3-phosphate in the cytosol. 1-tetradecanoyl-sn-glycerol 3-phosphate O-acyltransferase (n-C12:0) (EC 2.3.1.51), no gene assigned.
- H2O + 1,2-didodecanoyl-sn-glycerol 3-phosphate => Phosphate + H+ + 1,2-Diacyl-sn-glycerol didodecanoyl in the cytosol. Phosphatidate phosphatase (n-C12:0) (EC 3.1.3.4), no gene assigned.
- ATP + 1,2-Diacyl-sn-glycerol didodecanoyl => ADP + 1,2-didodecanoyl-sn-glycerol 3-phosphate in the cytosol. diacylglycerol kinase (n-C12:0) (EC 2.7.1.107), no gene assigned.
- H2O + 1,2-didodecanoyl-sn-glycerol 3-phosphate => H+ + ddca + 2-dodecanoyl-sn-glycerol 3-phosphate in the cytosol. Phospholipase A1 (phosphatidate, n-C12:0) (periplasm) (EC 3.1.1.32), no gene assigned.
- H2O + 2-dodecanoyl-sn-glycerol 3-phosphate => H+ + Glycerol-3-phosphate + ddca in the cytosol. Lysophospholipase L2 (2-acylglycerophosphotidate, n-C12:0) (EC 3.1.1.5), no gene assigned.
- H2O + 1,2-didodecanoyl-sn-glycerol 3-phosphate => H+ + ddca + 1-dodecanoyl-sn-glycerol 3-phosphate in the cytosol. Phospholipase A2 (phosphatidate, n-C12:0) (periplasm) (EC 3.1.1.4), no gene assigned.
- H2O + 1-dodecanoyl-sn-glycerol 3-phosphate => H+ + Glycerol-3-phosphate + ddca in the cytosol. Lysophospholipase L1 (2-acylglycerophosphotidate, n-C12:0) (periplasm) (EC 3.1.1.5), no gene assigned.
- H2O + Phosphatidylglycerol didodecanoyl => H+ + ddca + 1-Acyl-sn-glycero-3-phosphoglycerol dodecanoyl in the cytosol. Phospholipase A2 (phosphatidylglycerol, n-C12:0) (periplasm) (EC 3.1.1.4), no gene assigned.
- H2O + 1-Acyl-sn-glycero-3-phosphoglycerol dodecanoyl => H+ + ddca + Glycerophosphoglycerol in the cytosol. Lysophospholipase L1 (2-acylglycerophosphoglycerol, n-C12:0) (periplasm) (EC 3.1.1.5), no gene assigned.
- CTP + flavodoxin (reduced) <=> H2O + dCTP + flavodoxin (oxidized) in the cytosol. ribonucleoside-triphosphate reductase (CTP) (flavodoxin), no gene assigned.
- NADPH + H+ + flavodoxin (oxidized) <=> NADP + flavodoxin (reduced) in the cytosol. flavodoxin reductase (NADPH) (EC 1.18.1.2), no gene assigned.
- ATP + flavodoxin (reduced) <=> H2O + dATP + flavodoxin (oxidized) in the cytosol. ribonucleoside-triphosphate reductase (ATP) (flavodoxin), no gene assigned.
- H+ + dATP + 3-Phosphoglycerate <=> dADP + 1,3-Bisphospho-D-glycerate in the cytosol. rxn90003 (EC 2.7.2.3), no gene assigned.
- H+ + 3-Phosphoglycerate + dGTP <=> 1,3-Bisphospho-D-glycerate + dGDP in the cytosol. rxn90002 (EC 2.7.2.3), no gene assigned.
- CTP + Mevalonic acid => CDP + 5-phosphomevalonate in the cytosol. mevalonate kinase (ctp) (EC 2.7.1.36), no gene assigned.
- CTP + L-Cysteine + 4-phosphopantothenate => Phosphate + H+ + CDP + (R)-4'-Phosphopantothenoyl-L-cysteine in the cytosol. phosphopantothenate-cysteine ligase (EC 6.3.2.5), no gene assigned.
- D-glucose-6-phosphate <=> D-fructose-6-phosphate in the cytosol. D-Glucose-6-phosphate ketol-isomerase (EC 5.3.1.9), no gene assigned.
- D-mannose-6-phosphate <=> D-fructose-6-phosphate in the cytosol. D-Mannose-6-phosphate ketol-isomerase (EC 5.3.1.8), no gene assigned.
- NADP + trans-1,2-Dihydrobenzene-1,2-diol => NADPH + H+ + Catechol in the cytosol. trans-1,2-dihydrobenzene-1,2-diol:NADP+ oxidoreductase (EC 1.3.1.20), no gene assigned.
- H2O + cellobiose 6-phoshate => D-Glucose + D-glucose-6-phosphate in the cytosol. 6-Phospho-beta-D-glucosyl-(1,4)-D-gluxose glucohydrolase (EC 3.2.1.86), no gene assigned.
- Maltose + Maltohexaose <=> D-Glucose + Maltoheptaose in the cytosol. Amylomaltase (maltohexaose) (EC 2.4.1.25), no gene assigned.
- ATP + D-Glucose => ADP + beta-D-Glucose 6-phosphate in the cytosol. Glucokinase (EC 2.7.1.2), no gene assigned.
- H2O + alpha-Methyl-D-glucoside <=> D-Glucose + Methanol in the cytosol. beta-glucosidase (methyl-alpha-D-glucoside) (EC 3.2.1.21), no gene assigned.
- H2O + beta-Methylglucoside <=> D-Glucose + Methanol in the cytosol. beta-glucosidase (EC 3.2.1.21), no gene assigned.
- H2O + Protein glutamate methyl ester <=> H+ + Methanol + Protein glutamate in the cytosol. Protein-L-glutamate-O4-methyl-ester acylhydrolase (EC 3.1.1.61), no gene assigned.
- S-Adenosyl-L-methionine + Protein glutamate => S-Adenosyl-homocysteine + Protein glutamate methyl ester in the cytosol. S-Adenosyl-L-methionine:protein-L-glutamate O-methyltransferase (EC 2.1.1.80), no gene assigned.
- H2O + Glycerophosphodiester => Alcohol + Glycerol-3-phosphate in the cytosol. Glycerophosphodiester glycerophosphohydrolase (EC 3.1.4.46), no gene assigned.
- 2 S + Dethiobiotin => BIOT + H2S in the cytosol. Dethiobiotin:sulfur sulfurtransferase (EC 2.8.1.6), no gene assigned.
- ATP + H+ + BIOT + Apo-[acetyl-CoA carboxylase] => PPi + AMP + Holo-[acetyl-CoA carboxylase] in the cytosol. Biotin:apo-[acetyl-CoA:carbondioxide ligase (ADP-forming)] ligase (EC 6.3.4.15), no gene assigned.
- H2O + sn-glycero-3-Phospho-1-inositol => Glycerol-3-phosphate + L-Inositol in the cytosol. sn-Glycero-3-phospho-1-inositol glycerophosphohydrolase (EC 3.1.4.44, 3.1.4.46), no gene assigned.
- H2O + Arylsulfate => Sulfate + H+ + Phenol in the cytosol. Phenol sulfate sulfohydrolase (EC 3.1.6.1), no gene assigned.
- H2O + ATP + GTP + Sulfate => Phosphate + PPi + GDP + APS in the cytosol. Sulfate adenyltransferase (EC 2.7.7.4), no gene assigned.
- H2O + S-Ribosylhomocysteine => D-Ribose + Homocysteine in the cytosol. S-(5-deoxy-D-ribos-5-yl)-L-homocysteine homocysteine-lyase (EC 4.4.1.21), no gene assigned.
- H2O + Nebularine <=> D-Ribose + Purine in the cytosol. N-D-ribosylpurine ribohydrolase (EC 3.2.2.1), no gene assigned.
- Phosphate + H+ + Nebularine <=> Purine + Ribose 1-phosphate in the cytosol. Purine nucleoside:orthophosphate ribosyltransferase (EC 2.4.2.1), no gene assigned.
- Phosphate + N-D-Ribosylpyrimidine <=> Pyrimidine + Ribose 1-phosphate in the cytosol. Pyrimidine-nucleoside:orthophosphate alpha-D-ribosyltransferase (EC 2.4.2.2), no gene assigned.
- Citrate <=> Isocitrate in the cytosol. citrate hydro-lyase (EC 4.2.1.3), no gene assigned.
- H2O + Lactose-6-phosphate => Phosphate + H+ + LACT in the cytosol. Lactose 6-phosphate galactohydrolase (EC 3.2.1.23), no gene assigned.
- H2O + LACT => D-Glucose + Galactose in the cytosol. Lactose galactohydrolase (EC 3.2.1.108, 3.2.1.23), no gene assigned.
- beta D-Galactose <=> Galactose in the cytosol. aldose-1-epimerase (EC 5.1.3.3), no gene assigned.
- NADH + H+ + 2-Butenoate => NAD + Butyrate in the cytosol. butanoate:NAD+ delta2-oxidoreductase (EC 1.3.1.31), no gene assigned.
- NADH + H+ + 3-Oxo-2-methylpropanoate => NAD + 3-Hydroxyisobutyrate in the cytosol. 3-Hydroxy-2-methylpropanoate:NAD+ oxidoreductase (EC 1.1.1.31, 1.1.1.35), no gene assigned.
- H2O + Pyrimidine 5'-nucleotide => 3 H+ + ribose-5-phosphate + Pyrimidine in the cytosol. Pyrimidine-5'-nucleotide phosphoribo(deoxyribo)hydrolase (EC 3.2.2.10), no gene assigned.
- NADPH + H+ + 5-Dehydroshikimate => NADP + Shikimate in the cytosol. Shikimate:NADP+ 5-oxidoreductase (EC 1.1.1.25), no gene assigned.
- H2O + Allantoin => H+ + Allantoate in the cytosol. Allantoin amidohydrolase (EC 3.5.2.5), no gene assigned.
- 2 H2O + 2 H+ + Allantoate => CO2 + 2 NH3 + Ureidoglycolate in the cytosol. allantoate amidohydrolase (EC 3.5.3.9), no gene assigned.
- Succinate + Cystathionine <=> L-Cysteine + O-Succinyl-L-homoserine in the cytosol. O-Succinyl-L-homoserine succinate-lyase (adding cysteine) (EC 2.5.1.48, 4.2.99.9), no gene assigned.
- H2O + Oleate => (R)-10-Hydroxystearate in the cytosol. (R)-10-Hydroxystearate 10-hydro-lyase (EC 4.2.1.53), no gene assigned.
- H2O + D-O-Phosphoserine => Phosphate + H+ + D-Serine in the cytosol. D-O-Phosphoserine phosphohydrolase (EC 3.1.3.3), no gene assigned.
- dTDPglucose <=> dTDP-galactose in the cytosol. dTDPglucose 4-epimerase (EC 5.1.3.2), no gene assigned.
- 2-Oxo-3-hydroxyisovalerate => ALCTT in the cytosol. 2-Acetolactate methylmutase (EC 5.4.99.3, 1.1.1.86), no gene assigned.
- H2O + 3'-Ribonucleotide => Phosphate + H+ + Ribonucleoside in the cytosol. 3'-Ribonucleotide phosphohydrolase (EC 3.1.3.6), no gene assigned.
- H2O + 2',3'-Cyclic nucleotide => Nucleoside 3'-phosphate in the cytosol. Nucleoside-2',3'-cyclic-phosphate 3'-nucleotidohydrolase (EC 3.1.4.16), no gene assigned.
- H2O + Galactosylglycerol => Glycerol + Galactose in the cytosol. Galactosylglycerol galactohydrolase (EC 3.2.1.23), no gene assigned.
- NAD + (S,S)-2,3-Butanediol <=> NADH + H+ + (S)-Acetoin in the cytosol. (S,S)-Butane-2,3-diol:NAD+ oxidoreductase (EC 1.1.1.76), no gene assigned.
- H2O + N-Acetylmuramoyl-Ala <=> L-Alanine + N-Acetyl-D-muramoate in the cytosol. N-Acetylmuramoyl-Ala amidohydrolase (EC 3.5.1.28), no gene assigned.
- H2O + N-Acetylmuramoyl-Ala <=> L-Alanine + N-Acetylmuramate in the cytosol. N-Acetylmuramoyl-Ala amidohydrolase (EC 3.5.1.28), no gene assigned.
- H2O + Globoside => N-Acetyl-D-chondrosamine + Trihexosylceramide in the cytosol. Trihexosylceramide N-acetylhexosaminohydrolase (EC 3.2.1.52), no gene assigned.
- 3-Phospho-D-erythronate <=> H2O + Phosphoenol-4-deoxy-3-tetrulosonate in the cytosol. 3-Phospho-D-erythronate hydro-lyase (EC 4.2.1.11), no gene assigned.
- NADP + Phosphate + L-Glutamate1-semialdehyde <=> NADPH + L-Glutamyl 1-phosphate in the cytosol. (S)-4-Amino-5-oxopentanoate:NADP+ 5-oxidoreductase (EC 1.2.1.41), no gene assigned.
- NADH + H+ + Androstanolone => NAD + Androstan-3alpha,17beta-diol in the cytosol. Androstan-3alpha,17beta-diol:NAD+ oxidoreductase (EC 1.1.1.53), no gene assigned.
- H2O + Glycoprotein N-acetyl-D-glucosaminyl-phospho-D-mannose => N-Acetyl-D-glucosamine + Glycoprotein phospho-D-mannose in the cytosol. Glycoprotein-N-acetyl-D-glucosaminyl-phospho-D-mannose (EC 3.1.4.45), no gene assigned.
- ATP + N-Acetyl-D-glucosamine <=> ADP + N-Acetyl-D-glucosamine1-phosphate in the cytosol. ATP:N-acetyl-D-glucosamine 1-phosphotransferase (EC 2.7.1.162), no gene assigned.
- H2O + N-Acetyl-D-glucosamine1-phosphate => Phosphate + H+ + N-Acetyl-D-glucosamine in the cytosol. N-acetyl-D-glucosamine 1-phosphatase (periplasm) (EC 3.1.3.10), no gene assigned.
- H2O + Glycodeoxycholate <=> Glycine + Deoxycholate in the cytosol. Glycodeoxycholate amidohydrolase (EC 3.5.1.24), no gene assigned.
- H2O + Taurodeoxycholate <=> Taurine + Deoxycholate in the cytosol. Taurodeoxycholate amidohydrolase (EC 3.5.1.24), no gene assigned.
- H2O + ATP + Selenomethionine <=> Phosphate + PPi + Se-Adenosylselenomethionine in the cytosol. ATP:L-methione S-adenosyltransferase (EC 2.5.1.6), no gene assigned.
- NADPH + H+ + GDP-4-oxo-L-rhamnose => NADP + GDP-L-rhamnose in the cytosol. dTDP-6-deoxy-L-mannose:NADP+ 4-oxidoreductase (EC 1.1.1.133), no gene assigned.
- NAD + 5beta-Cholestane-3alpha,7alpha,26-triol <=> NADH + H+ + 3alpha,7alpha-Dihydroxy-5beta-cholestan-26-al in the cytosol. rxn03282 (EC 1.1.1.1), no gene assigned.
- ATP + NH3 + Undecaprenyl-diphospho-N-acetylmuramoyl--N-acetylglucosamine-L-ala-D-glu-meso-2-6-diaminopimeloyl-D-ala-D-ala => ADP + Phosphate + H+ + Undecaprenyl-diphospho-N-acetylmuramoyl-(N-acetylglucosamine)-L-alanyl-D-glutaminyl-meso-2,6-diaminopimeloyl-D-alanyl-D-alanine in the cytosol. Undecaprenyl-diphospho-N-acetylmuramoyl-(N-acetylglucosamine)- (EC 6.3.1.2), no gene assigned.
- H2O + GA1 => Galactose + GA2 in the cytosol. Gal-beta1->3GalNAc-beta1->4Gal-beta1->4Glc-beta1->1'Cer (EC 3.2.1.23), no gene assigned.
- H2O + GA2 => N-Acetyl-D-chondrosamine + LacCer in the cytosol. beta-D-Galactosyl-1,4-beta-D-glucosylceramide (EC 3.2.1.52), no gene assigned.
- trans-3-Chloro-2-propene-1-ol => 2 H+ + 3-Chloroallyl aldehyde in the cytosol. rxn03548 (EC 1.1.1.1), no gene assigned.
- cis-3-Chloro-2-propene-1-ol => 2 H+ + 3-Chloroallyl aldehyde in the cytosol. rxn03549 (EC 1.1.1.1), no gene assigned.
- H2O + 2-Hydroxy-5-methyl-cis,cis-muconic semialdehyde => Formate + H+ + 2-Oxohex-trans-4-enoate in the cytosol. 2-Hydroxy-5-methyl-cis,cis-muconic semialdehyde formylhydrolase (EC 3.7.1.9), no gene assigned.
- H2O + Formyl-L-methionyl peptide <=> Formate + H+ + Methionyl peptide in the cytosol. Formyl-L-methionyl peptide amidohydrolase (EC 3.5.1.88), no gene assigned.
- H2O + H+ + Biuret => CO2 + NH3 + Urea in the cytosol. Biuret amidohydrolase (EC 3.5.1.84), no gene assigned.
- Isopentenyldiphosphate + all-trans-Hexaprenyl diphosphate => PPi + all-trans-Heptaprenyl diphosphate in the cytosol. trans-hexaprenyltranstransferase (EC 2.5.1.30), no gene assigned.
- Isopentenyldiphosphate + all-trans-Heptaprenyl diphosphate => PPi + Farnesylfarnesylgeraniol in the cytosol. rxn12008 (EC 2.5.1.-), no gene assigned.
- Isopentenyldiphosphate + Farnesylfarnesylgeraniol => PPi + Solanesyl diphosphate in the cytosol. (E)-octaprenyl-diphosphate:isopentenyl-diphosphate (EC 2.5.1.11), no gene assigned.
- Isopentenyldiphosphate + Solanesyl diphosphate => PPi + all trans Decaprenyl diphosphate in the cytosol. (E)-nonaprenyl-diphosphate:isopentenyl-diphosphatenonaprenyltranstransferase (EC 2.5.1.-), no gene assigned.
- Isopentenyldiphosphate + all trans Decaprenyl diphosphate => PPi + Bactoprenyl diphosphate in the cytosol. di-trans,poly-cis-decaprenyl-diphosphate:isopentenyl-diphosphate (EC 2.5.1.31), no gene assigned.
- Undecaprenyl-diphospho-N-acetylmuramoyl--N-acetylglucosamine-L-ala-D-glu-meso-2-6-diaminopimeloyl-D-ala-D-ala + two linked disacharide pentapeptide murein units (uncrosslinked, middle of chain) <=> Bactoprenyl diphosphate + three linked disacharide pentapeptide murein units (uncrosslinked, middle of chain) in the cytosol. murein polymerizing transglycosylase 2 (three linked units), no gene assigned.
- three linked disacharide pentapeptide murein units (uncrosslinked, middle of chain) <=> 2 D-Alanine + three disacharide linked murein units (pentapeptide crosslinked tetrapeptide (A2pm->D-ala) tetrapeptide corsslinked tetrapeptide (A2pm->D-ala)) (middle of chain) in the cytosol. murein crosslinking transpeptidase 1A:(A2pm->D-ala) (periplasm), no gene assigned.
- H2O + two disacharide linked murein units, pentapeptide crosslinked tetrapeptide (A2pm->D-ala) (middle of chain) <=> D-Alanine + two disacharide linked murein units, tetrapeptide corsslinked tetrapeptide (A2pm->D-ala) (middle of chain) in the cytosol. murein D,D-carboxypeptidase (murein5px4p) (periplasm) (EC 3.4.16.4), no gene assigned.
- H2O + three disacharide linked murein units (pentapeptide crosslinked tetrapeptide (A2pm->D-ala) tetrapeptide corsslinked tetrapeptide (A2pm->D-ala)) (middle of chain) <=> D-Alanine + three disacharide linked murein units (tetrapeptide crosslinked tetrapeptide (A2pm->D-ala) & tetrapeptide corsslinked tetrapeptide (A2pm->D-ala)) (middle of chain) in the cytosol. murein D,D-carboxypeptidase (murein5px4px4p) (periplasm) (EC 3.4.16.4), no gene assigned.
- H2O + two linked disacharide pentapeptide murein units (uncrosslinked, middle of chain) <=> D-Alanine + two linked disacharide pentapeptide and tetrapeptide murein units (uncrosslinked, middle of chain) in the cytosol. murein D,D-carboxypeptidase (murein5p5p) (periplasm) (EC 3.4.16.4), no gene assigned.
- H2O + two linked disacharide pentapeptide and tetrapeptide murein units (uncrosslinked, middle of chain) <=> D-Alanine + two linked disacharide tetrapeptide murein units (uncrosslinked, middle of chain) in the cytosol. murein D,D-carboxypeptidase (murein5p4p) (periplasm) (EC 3.4.16.4), no gene assigned.
- H2O + two linked disacharide pentapeptide and tripeptide murein units (uncrosslinked, middle of chain) <=> D-Alanine + two linked disacharide tetrapeptide and tripeptide murein units (uncrosslinked, middle of chain) in the cytosol. murein D,D-carboxypeptidase (murein5p3p) (periplasm) (EC 3.4.16.4), no gene assigned.
- H2O + two linked disacharide tetrapeptide and tripeptide murein units (uncrosslinked, middle of chain) <=> D-Alanine + two linked disacharide tripeptide murein units (uncrosslinked, middle of chain) in the cytosol. murein L,D-carboxypeptidase (murein4p3p) (periplasm) (EC 3.4.17.13), no gene assigned.
- 45 ATP + 45 D-Alanine + Prenol-45n teichoic acid => 45 PPi + 45 AMP + Prenol-45n teichoic acid-alanine substituted in the cytosol. D-alanine-poly(phosphoribitol) ligase (EC 6.1.1.13), no gene assigned.
- Prenol-45n teichoic acid-alanine substituted + Peptidoglycan polymer (n-1 subunits) => Undecaprenylphosphate + glycerol teichoic acid (n=45), linked, D-ala substituted in the cytosol. Teichoic acid (D-alanine substituted) export (EC 3.6.3.40), no gene assigned.
- H2O + two disacharide linked murein units, pentapeptide crosslinked tetrapeptide (A2pm->D-ala) (middle of chain) <=> two linked disacharide pentapeptide and tetrapeptide murein units (uncrosslinked, middle of chain) in the cytosol. murein D,D-endopeptidase (murein5px4p) (periplasm), no gene assigned.
- NADPH + H+ + GDP-4-keto-6-L-deoxygalactose => NADP + GDP-L-fucose in the cytosol. rxn04866 (EC 1.1.1.271), no gene assigned.
- NADH + H+ + L-Sorbose => NAD + L-Iditol in the cytosol. L-iditol:NAD+ 2-oxidoreductase (EC 1.1.1.14), no gene assigned.
- H2O + 5'-Ribonucleotide => Phosphate + H+ + Ribonucleoside in the cytosol. 5'-ribonucleotide phosphohydrolase (EC 3.1.3.5), no gene assigned.
- ATP + CoA + H+ + fa1 => PPi + AMP + fa1coa in the cytosol. FACOAL140(ISO) (EC 6.2.1.3), no gene assigned.
- ATP + CoA + H+ + fa4 => PPi + AMP + fa4coa in the cytosol. FACOAL150(anteiso) (EC 6.2.1.3), no gene assigned.
- ATP + CoA + H+ + fa3 => PPi + AMP + fa3coa in the cytosol. FACOAL150(ISO) (EC 6.2.1.3), no gene assigned.
- ATP + CoA + H+ + fa6 => PPi + AMP + fa6coa in the cytosol. FACOAL160(ISO) (EC 6.2.1.3), no gene assigned.
- ATP + CoA + H+ + fa12 => PPi + AMP + fa12coa in the cytosol. FACOAL170(anteiso) (EC 6.2.1.3), no gene assigned.
- ATP + CoA + H+ + fa11 => PPi + AMP + fa11coa in the cytosol. FACOAL170(ISO) (EC 6.2.1.3), no gene assigned.
- H2S2O3 + O-Acetyl-L-serine + trdrd => Acetate + Sulfite + L-Cysteine + trdox in the cytosol. cysteine synthase (Thiosulfate) (EC 4.2.99.8, 2.5.1.47, 2.5.1.49), no gene assigned.
- Selenocysteine + O-Acetylhomoserine <=> Acetate + H+ + Selenocystathionine in the cytosol. O-Acetylhomoserine succinate-lyase (adding cysteine) (EC 2.5.1.48), no gene assigned.
- ATP + Acetate + H+ + Citrate (pro-3S)-lyase (thiol form) <=> PPi + AMP + Citrate (pro-3S)-lyase (acetyl form) in the cytosol. Acetate:citrate-(pro-3S)-lyase(thiol-form) ligase (AMP-forming) (EC 6.2.1.22), no gene assigned.
- H2O + Selenocystathionine <=> NH3 + 2-Oxobutyrate + Selenocysteine in the cytosol. Selenocystathionine Lysteine-lyase (deaminating) (EC 4.4.1.1), no gene assigned.
- H2O2 + 2 Cl- + 2 RH <=> 2 H2O + 2 RCl in the cytosol. Chloride:hydrogen-peroxide oxidoreductase (EC 1.11.1.10), no gene assigned.
- H2O + Dinucleotide => 2 Mononucleotide in the cytosol. Dinucleotide nucleotidohydrolase (EC 3.6.1.9), no gene assigned.
- NADH + H+ + Ketone => NAD + Secondary alcohol in the cytosol. Secondary_alcohol:NAD+ oxidoreductase (EC 1.1.1.1), no gene assigned.
- 2 S-Adenosyl-L-methionine + S + Dethiobiotin => 2 L-Methionine + BIOT + 2 5'-Deoxyadenosine in the cytosol. Dethiobiotin:sulfur sulfurtransferase (EC 2.8.1.6), no gene assigned.